One subsystem of iCHOv1 (SBRG/bigg_models_data), a genome-scale metabolic model of an organism or community that the file does not name: 35 reactions and 23 genes.

reaction | equation | compartment | EC | gene rule | PMID
phosphopentomutase | alpha-D-Ribose 1-phosphate <=> alpha-D-Ribose 5-phosphate | cytosol | 5.4.2, 5.4.2.2, 5.4.2.7 | 100761029 | -
phosphoribosylpyrophosphate synthetase | ATP(4-) + alpha-D-Ribose 5-phosphate <=> H+ + AMP(2-) + 5-Phospho-alpha-D-ribose 1-diphosphate | cytosol | 2.7.6.1 | (100767893) or (100759137) or (100759532) | -
transketolase | alpha-D-Ribose 5-phosphate + D-xylulose 5-phosphate(2-) <=> Glyceraldehyde 3-phosphate + Sedoheptulose 7-phosphate | cytosol | 2.2.1.1 | (100772462) or (100774058) or (100754020) | -
transketolase | D-xylulose 5-phosphate(2-) + D-Erythrose 4-phosphate <=> Glyceraldehyde 3-phosphate + D-Fructose 6-phosphate | cytosol | 2.2.1.1 | (100772462) or (100774058) or (100754020) | -
transaldolase | Glyceraldehyde 3-phosphate + Sedoheptulose 7-phosphate <=> D-Fructose 6-phosphate + D-Erythrose 4-phosphate | cytosol | 2.2.1.2 | 100689344 | -
ribose-5-phosphate isomerase | alpha-D-Ribose 5-phosphate <=> D-ribulose 5-phosphate(2-) | cytosol | 5.3.1.6 | 100765051 | -
ribulose 5-phosphate 3-epimerase | D-ribulose 5-phosphate(2-) <=> D-xylulose 5-phosphate(2-) | cytosol | 5.1.3.1 | 100756130 | -
ribokinase | ATP(4-) + D-ribose => H+ + ADP(3-) + alpha-D-Ribose 5-phosphate | cytosol | 2.7.1.15 | 100762399 | -
D-ribulokinase | ATP(4-) + D-ribulose => H+ + ADP(3-) + D-ribulose 5-phosphate(2-) | cytosol | - | - | -
Deoxyribokinase | ATP(4-) + 2-deoxy-D-ribose => H+ + ADP(3-) + 2-deoxy-D-ribose 5-phosphate(2-) | cytosol | 2.7.1.15 | 100762399 | -
deoxyribose-phosphate aldolase | 2-deoxy-D-ribose 5-phosphate(2-) => Glyceraldehyde 3-phosphate + acetaldehyde | cytosol | 4.1.2.4 | 100750675 | -
2-Deoxy-D-ribose 1-phosphate 1,5-phosphomutase Pentose phosphate pathway EC:5.4.2.7 | 2-Deoxy-D-ribose 1-phosphate <=> 2-deoxy-D-ribose 5-phosphate(2-) | cytosol | - | - | -
glucose-6-phosphate dehydrogenase, endoplasmic reticulum | NAD(1-) + D-Glucose 6-phosphate <=> H+ + NADH(2-) + 6-O-phosphonato-D-glucono-1,5-lactone(2-) | endoplasmic reticulum | - | 100770090 | -
6-phosphogluconolactonase, endoplasmic reticulum | H2O + 6-O-phosphonato-D-glucono-1,5-lactone(2-) => H+ + 6-Phospho-D-gluconate | endoplasmic reticulum | 3.1.1.31 | 100770090 | -
phosphogluconate dehydrogenase, endoplasmic reticulum | NADP(-3) + 6-Phospho-D-gluconate => NADPH(-4) + CO2 + D-ribulose 5-phosphate(2-) | endoplasmic reticulum | 1.1.1.351, 1.1.1.44 | - | -
glucose 6-phosphate dehydrogenase, endoplasmic reticulum | NADP(-3) + D-Glucose 6-phosphate <=> H+ + NADPH(-4) + 6-O-phosphonato-D-glucono-1,5-lactone(2-) | endoplasmic reticulum | - | 100770090 | -
gulonate dehydrogenase, endoplasmic reticulum | H+ + NADPH(-4) + D-glucuronate <=> NADP(-3) + L-gulonate | endoplasmic reticulum | 1.1.1.19, 1.1.1.2 | - | -
D-Ribose-5-phosphate ketol-isomerase Pentose phosphate pathway EC:5.3.1.6 | alpha-D-Ribose 5-phosphate <=> D-ribulose 5-phosphate(2-) | endoplasmic reticulum | 5.3.1.6 | - | -
hydrolysis of glycylphenylalanine | H2O + Glycylphenylalanine => Glycine + L-phenylalanine | cytosol | 3.4.11.2, 3.4.13 | - | -
RE0124 | ATP(4-) + D-gluconate => H+ + ADP(3-) + 6-Phospho-D-gluconate | cytosol | - | - | -
phosphogluconate dehydrogenase | NADP(-3) + 6-Phospho-D-gluconate => NADPH(-4) + CO2 + D-ribulose 5-phosphate(2-) | cytosol | 1.1.1.351, 1.1.1.44 | 100765199 | -
arabinose reductase | H+ + NADPH(-4) + L-arabinose => NADP(-3) + L-arabinitol | cytosol | 1.1.1.2, 1.1.1.21 | (100689318) or (100751272) or (100757262) or (100758120) or (100689318) | -
L-arabinitol 4-dehydrogenase | NAD(1-) + L-arabinitol <=> H+ + NADH(2-) + L-xylulose | cytosol | 1.1.1.12 | - | -
L-gulonate 3-dehydrogenase | NAD(1-) + L-gulonate <=> H+ + NADH(2-) + 3-dehydro-L-gulonate | cytosol | 1.1.1.45 | 100763866 | -
dehydro-L-gulonate decarboxylase | H+ + 3-dehydro-L-gulonate => CO2 + L-xylulose | cytosol | 4.1.1.34 | - | -
xylulose reductase | H+ + NADPH(-4) + L-xylulose <=> NADP(-3) + xylitol | cytosol | 1.1.1.10 | 100769825 | -
glucose 6-phosphate dehydrogenase | NADP(-3) + D-Glucose 6-phosphate <=> H+ + NADPH(-4) + 6-O-phosphonato-D-glucono-1,5-lactone(2-) | cytosol | 1.1.1.363, 1.1.1.49 | 100689469 | -
6-phosphogluconolactonase | H2O + 6-O-phosphonato-D-glucono-1,5-lactone(2-) => H+ + 6-Phospho-D-gluconate | cytosol | 3.1.1.31 | 100774660 | -
xylitol:NAD oxidoreductase Pentose and glucuronate interconversions EC:1.1.1.15 | NAD(1-) + xylitol <=> H+ + NADH(2-) + L-xylulose | cytosol | 1.1.1.10, 1.1.1.14, 1.1.1.15 | - | -
Ribitol:NAD+ 2-oxidoreductase Pentose and glucuronate interconversions EC:1.1.1.56 | H+ + NADH(2-) + D-ribose <=> NAD(1-) + D-ribitol | cytosol | 1.1.1.21 | - | -
xylitol dehydrogenase (D-xyulose-forming) | NAD(1-) + xylitol <=> H+ + NADH(2-) + D-xylulose | cytosol | - | - | -
xylulokinase | ATP(4-) + D-xylulose => H+ + ADP(3-) + D-xylulose 5-phosphate(2-) | cytosol | 2.7.1.17 | 100750577 | -
UDPglucuronate uridine-monophosphohydrolase | H2O + UDP-alpha-D-glucuronate(3-) => 2 H+ + UMP(2-) + D-Glucuronate 1-phosphate | cytosol | - | - | -
Glucuronate 1-phosphate phosphatase | H2O + D-Glucuronate 1-phosphate => phosphate + D-glucuronate | cytosol | - | - | -
UDPglucuronate uridine-diphosphohydrolase | H2O + UDP-alpha-D-glucuronate(3-) => H+ + UDP + D-glucuronate | cytosol | 2.4.1.17, 3.2.1 | - | -

Subsystem: PENTOSE PHOSPHATE PATHWAY